One subsystem of L_lactis_NZ9000 (DriesClose/Validation-PaRMMoSaHN), a genome-scale metabolic model of an organism or community that the file does not name: 21 reactions and 6 genes.

reaction | equation | compartment | EC | gene rule | PMID
2-phospho-D-glycerate hydro-lyase (phosphoenolpyruvate-forming) | 2-Phospho-D-glycerate ⇌ H2O + Phosphoenolpyruvate | cytosol | 4.2.1.11 | KDHFCO_03280 | -
ATP:pyruvate 2-O-phosphotransferase | H+ + ADP + Phosphoenolpyruvate → Pyruvate + ATP | cytosol | 2.7.1.40 | KDHFCO_05865 | -
ATP:pyruvate,water phosphotransferase | H2O + Pyruvate + ATP → Phosphate + 3 H+ + AMP + Phosphoenolpyruvate | cytosol | 2.7.9.2 | - | -
GTP:pyruvate 2-O-phosphotransferase | H+ + Phosphoenolpyruvate + GDP → Pyruvate + GTP | cytosol | 2.7.1.40 | KDHFCO_05865 | -
CTP:pyruvate 2-O-phosphotransferase | H+ + Phosphoenolpyruvate + CDP → Pyruvate + CTP | cytosol | 2.7.1.40 | KDHFCO_05865 | -
UTP:pyruvate 2-O-phosphotransferase | H+ + UDP + Phosphoenolpyruvate → Pyruvate + UTP | cytosol | 2.7.1.40 | KDHFCO_05865 | -
ITP:pyruvate 2-O-phosphotransferase | H+ + Phosphoenolpyruvate + IDP → Pyruvate + ITP | cytosol | 2.7.1.40 | KDHFCO_05865 | -
dATP:pyruvate 2-O-phosphotransferase | H+ + Phosphoenolpyruvate + dADP → Pyruvate + dATP | cytosol | 2.7.1.40 | KDHFCO_05865 | -
dGTP:pyruvate 2-O-phosphotransferase | H+ + Phosphoenolpyruvate + dGDP → Pyruvate + dGTP | cytosol | 2.7.1.40 | KDHFCO_05865 | -
NTP:pyruvate O2-phosphotransferase | H+ + Phosphoenolpyruvate + NDP → Pyruvate + NTP | cytosol | 2.7.1.40 | KDHFCO_05865 | -
D-glucose-6-phosphate aldose-ketose-isomerase | D-glucose-6-phosphate ⇌ D-fructose-6-phosphate | cytosol | 5.3.1.9 | KDHFCO_12730 | -
beta-D-Glucose 6-phosphate ketol-isomerase | beta-D-Glucose 6-phosphate ⇌ D-fructose-6-phosphate | cytosol | 5.3.1.9 | KDHFCO_12730 | -
D-fructose-1,6-bisphosphate D-glyceraldehyde-3-phosphate-lyase (glycerone-phosphate-forming) | D-fructose-1,6-bisphosphate ⇌ Glycerone-phosphate + Glyceraldehyde3-phosphate | cytosol | 4.1.2.13, 4.1.2.7 | KDHFCO_11230 | -
D-glyceraldehyde-3-phosphate aldose-ketose-isomerase | Glyceraldehyde3-phosphate ⇌ Glycerone-phosphate | cytosol | 5.3.1.1 | KDHFCO_07435 | -
Sedoheptulose 1,7-bisphosphate D-glyceraldehyde-3-phosphate-lyase | Sedoheptulose 1,7-bisphosphate ⇌ Glycerone-phosphate + D-Erythrose4-phosphate | cytosol | 4.1.2.13, 4.1.2.7 | KDHFCO_11230 | -
D-Fructose 1-phosphate D-glyceraldehyde-3-phosphate-lyase | D-fructose-1-phosphate ⇌ Glycerone-phosphate + D-Glyceraldehyde | cytosol | 4.1.2.13, 4.1.2.7 | KDHFCO_11230 | -
beta-D-fructose-1,6-bisphosphate D-glyceraldehyde-3-phosphate-lyase (glycerone-phosphate-forming) | 1,6-di-O-phosphonato-beta-D-fructofuranose ⇌ Glycerone-phosphate + Glyceraldehyde3-phosphate | cytosol | 4.1.2.13, 4.1.2.7 | KDHFCO_11230 | -
2-Phospho-D-glycerate 2,3-phosphomutase | 2-Phospho-D-glycerate ⇌ 3-Phosphoglycerate | cytosol | 5.4.2.11, 3.1.3.13 | KDHFCO_01880 | -
alpha-D-Glucose 6-phosphate ketol-isomerase | D-glucose-6-phosphate ⇌ beta-D-Glucose 6-phosphate | cytosol | 5.3.1.9 | KDHFCO_12730 | -
3-Phospho-D-erythronate hydro-lyase | 3-Phospho-D-erythronate ⇌ H2O + Phosphoenol-4-deoxy-3-tetrulosonate | cytosol | 4.2.1.11 | KDHFCO_03280 | -
alpha-D-Glucose 6-phosphate ketol-isomerase | 6-O-phosphonato-alpha-D-glucopyranose ⇌ 6-O-phosphonato-beta-D-fructofuranose | cytosol | 5.3.1.9 | KDHFCO_12730 | -

Genes: KDHFCO_05865, KDHFCO_03280, KDHFCO_12730, KDHFCO_07435, KDHFCO_11230, KDHFCO_01880

Subsystem: glycolysis V (Pyrococcus)